A KEGG organism pathway
Organism: Yersinia pseudotuberculosis IP 32953 (serotype I) (Prokaryotes > Bacteria > Enterobacteria > Yersinia)
Derived from the reference map by orthology, which does not show that the pathway is active here.

Reactions:
* trans-3-Chloro-2-propene-1-ol => trans-3-Chloroallyl aldehyde. trans-3-Chloro-2-propene-1-ol + NAD+ <=> trans-3-Chloroallyl aldehyde + NADH + H+ (R05233, EC 1.1.1.1). Catalysed by S-(hydroxymethyl)glutathione dehydrogenase / alcohol dehydrogenase: YPTB1517; acetaldehyde dehydrogenase / alcohol dehydrogenase: adhE (YPTB2103); alcohol dehydrogenase: YPTB0382.
* cis-3-Chloro-2-propene-1-ol => cis-3-Chloroallyl aldehyde. cis-3-Chloro-2-propene-1-ol + NAD+ <=> cis-3-Chloroallyl aldehyde + NADH + H+ (R05234, EC 1.1.1.1). Catalysed by S-(hydroxymethyl)glutathione dehydrogenase / alcohol dehydrogenase: YPTB1517; acetaldehyde dehydrogenase / alcohol dehydrogenase: adhE; alcohol dehydrogenase: YPTB0382.

This pathway is Chloroalkane and chloroalkene degradation - Yersinia pseudotuberculosis IP 32953 (serotype I).
KEGG pathway yps00625
Class: Metabolism > Xenobiotics biodegradation and metabolism
